Cardiolipin Biosynthesis CL(16:1(9Z)/18:1(9Z)/22:5(4Z,7Z,10Z,13Z,16Z)/18:1(9Z)) (SMP0069171, PW070184)

Organism: Mus musculus
Category: Metabolite Pathway / Metabolic
Propagated by homology from SMP0027722

Description
Cardiolipin (CL) is an important component of the inner mitochondrial membrane where it constitutes about 20% of the total lipid composition. It is essential for the optimal function of numerous enzymes that are involved in mitochondrial energy metabolism (Wikipedia). Cardiolipin biosynthesis occurs mainly in the mitochondria, but there also exists an alternative synthesis route for CDP-diacylglycerol that takes place in the endoplasmic reticulum. This second route may supplement this pathway. All membrane-localized enzymes are coloured dark green in the image. First, dihydroxyacetone phosphate (or glycerone phosphate) from glycolysis is used by the cytosolic enzyme glycerol-3-phosphate dehydrogenase [NAD(+)] to synthesize sn-glycerol 3-phosphate. Second, the mitochondrial outer membrane enzyme glycerol-3-phosphate acyltransferase esterifies an acyl-group to the sn-1 position of sn-glycerol 3-phosphate to form 1-acyl-sn-glycerol 3-phosphate (lysophosphatidic acid or LPA). Third, the enzyme 1-acyl-sn-glycerol-3-phosphate acyltransferase converts LPA into phosphatidic acid (PA or 1,2-diacyl-sn-glycerol 3-phosphate) by esterifying an acyl-group to the sn-2 position of the glycerol backbone. PA is then transferred to the inner mitochondrial membrane to continue cardiolipin synthesis. Fourth, magnesium-dependent phosphatidate cytidylyltransferase catalyzes the conversion of PA into CDP-diacylglycerol. Fifth, CDP-diacylglycerol--glycerol-3-phosphate 3-phosphatidyltransferase synthesizes phosphatidylglycerophosphate (PGP). Sixth, phosphatidylglycerophosphatase and protein-tyrosine phosphatase dephosphorylates PGP to form phosphatidylglycerol (PG). Last, cardiolipin synthase catalyzes the synthesis of cardiolipin by transferring a phosphatidyl group from a second CDP-diacylglycerol to PG. It requires a divalent metal cation cofactor.

Proteins
Glycerol-3-phosphate acyltransferase 1, mitochondrial (Gpam, Q61586); Phosphatidylglycerophosphatase and protein-tyrosine phosphatase 1 (Ptpmt1, Q66GT5); CDP-diacylglycerol--glycerol-3-phosphate 3-phosphatidyltransferase, mitochondrial (Pgs1, Q8BHF7); Phosphatidate cytidylyltransferase 2 (Cds2, Q99L43); 1-acyl-sn-glycerol-3-phosphate acyltransferase epsilon (Agpat5, Q9D1E8); Cardiolipin synthase (CMP-forming) (Crls1, Q80ZM8); Glycerol-3-phosphate dehydrogenase [NAD(+)], cytoplasmic (Gpd1, P13707)

Metabolites
CDP-DG(16:1(9Z)/18:1(9Z)); CDP-DG(22:5(4Z,7Z,10Z,13Z,16Z)/18:1(9Z)); CL(16:1(9Z)/18:1(9Z)/22:5(4Z,7Z,10Z,13Z,16Z)/18:1(9Z)); Coenzyme A; Cytidine monophosphate; Cytidine triphosphate; Dihydroxyacetone phosphate; Glycerol 3-phosphate; Hydrogen Ion; LPA(16:1(9Z)/0:0); NAD; NADH; Oleoyl-CoA; PA(16:1(9Z)/18:1(9Z)); PG(16:1(9Z)/18:1(9Z)); PGP(16:1(9Z)/18:1(9Z)); Palmitoleyl-CoA; Phosphate; Pyrophosphate; Water

Steps
1. NADH + Dihydroxyacetone phosphate + Hydrogen Ion => NAD + Glycerol 3-phosphate; enzyme: Glycerol-3-phosphate dehydrogenase [NAD(+)], cytoplasmic (Gpd1)
2. Palmitoleyl-CoA + Glycerol 3-phosphate => Coenzyme A + LPA(16:1(9Z)/0:0); enzyme: Glycerol-3-phosphate acyltransferase 1, mitochondrial (Gpam)
3. LPA(16:1(9Z)/0:0) + Oleoyl-CoA => PA(16:1(9Z)/18:1(9Z)) + Coenzyme A; enzyme: 1-acyl-sn-glycerol-3-phosphate acyltransferase epsilon (Agpat5)
4. Transport: PA(16:1(9Z)/18:1(9Z)) [Mitochondrial Outer Membrane] => PA(16:1(9Z)/18:1(9Z)) [Mitochondrial Inner Membrane]
5. PA(16:1(9Z)/18:1(9Z)) + Cytidine triphosphate => Pyrophosphate + CDP-DG(16:1(9Z)/18:1(9Z)); enzyme: Phosphatidate cytidylyltransferase 2 (Cds2); EC 2.7.7.41
6. Glycerol 3-phosphate + CDP-DG(16:1(9Z)/18:1(9Z)) => Cytidine monophosphate + PGP(16:1(9Z)/18:1(9Z)); enzyme: CDP-diacylglycerol--glycerol-3-phosphate 3-phosphatidyltransferase, mitochondrial (Pgs1); EC 2.7.8.5
7. Water + PGP(16:1(9Z)/18:1(9Z)) => PG(16:1(9Z)/18:1(9Z)) + Phosphate; enzyme: Phosphatidylglycerophosphatase and protein-tyrosine phosphatase 1 (Ptpmt1)
8. CDP-DG(22:5(4Z,7Z,10Z,13Z,16Z)/18:1(9Z)) + PG(16:1(9Z)/18:1(9Z)) => Cytidine monophosphate + CL(16:1(9Z)/18:1(9Z)/22:5(4Z,7Z,10Z,13Z,16Z)/18:1(9Z)); enzyme: Cardiolipin synthase (CMP-forming) (Crls1)

Linked pathways
Glycolysis via Dihydroxyacetone phosphate

References
PMID 22409430